Lysine degradation in Sinorhizobium meliloti 1021
Subsystem of Smeli (uditakankananonononono/mega27-02-virtual-cell), a genome-scale metabolic model of Sinorhizobium meliloti 1021. It holds 7 reactions and 2 genes.
The model file names no subsystems; reactions are grouped by the subsystem or pathway that their identifiers have in BiGG, VMH, KEGG or MetaCyc, so a group may be only a fragment of its pathway.

1. ALDH_1
   H2O + (S)-Methylmalonate semialdehyde + NAD+ ⇌ 2 H+ + Methylmalonate + NADH  (cytosol)

2. DH36M
   (3S)-3,6-Diaminohexanoate → (3S,5S)-3,5-diaminohexanoate + H+  (cytosol)

3. DH35O
   (3S,5S)-3,5-diaminohexanoate + H2O + NAD+ → (S)-5-amino-3-oxohexanoate + NADH + Ammonium  (cytosol)

4. A53C
   (S)-5-amino-3-oxohexanoate + Acetyl-CoA + 3 H+ → L-3-aminobutyryl-CoA + Acetoacetate  (cytosol)

5. AB3CL
   L-3-aminobutyryl-CoA + H+ → Crotonyl-CoA + Ammonium  (cytosol)

6. GCDH
   Glutaryl-CoA mitochondria ⇌ Crotonoyl-CoA + CO2 + H+  (cytosol)
   Genes: SM_b21181

7. OGDE1
   2 Oxoadipate + Lipoamide + H+ → S-Glutaryldihydrolipoamide + CO2  (cytosol)
   Genes: SMc02482

Genes: SM_b21181, SMc02482